2-carboxy-1,4-naphthoquinol biosynthesis in an organism or community that the file does not name
Subsystem of IAI1 (PaulineGHG/aucomana), a genome-scale metabolic model of an organism or community that the file does not name. It holds 6 reactions and 6 genes.

1. isochorismate synthase 2 (ISOCHORSYN-RXN)
   chorismate ⇌ isochorismate  (cytosol)
   Genes: (ECIAI1_2343) or (ECIAI1_0577)

2. bifunctional 2-oxoglutarate decarboxylase and SHCHC synthase (2.5.1.64-RXN)
   H+ + isochorismate + 2-oxoglutarate → 2-succinyl-5-enolpyruvoyl-6-hydroxy-3-cyclohexene-1-carboxylate + CO2  (cytosol)
   Genes: ECIAI1_2342

3. bifunctional 2-oxoglutarate decarboxylase and SHCHC synthase (RXN-9310)
   2-succinyl-5-enolpyruvoyl-6-hydroxy-3-cyclohexene-1-carboxylate → (1R,6R)-6-hydroxy-2-succinylcyclohexa-2,4-diene-1-carboxylate + pyruvate  (cytosol)
   Genes: ECIAI1_2342

4. o-succinylbenzoyl-CoA synthase (O-SUCCINYLBENZOATE-COA-SYN-RXN)
   (1R,6R)-6-hydroxy-2-succinylcyclohexa-2,4-diene-1-carboxylate → 2-succinylbenzoate + H2O  (cytosol)
   Genes: ECIAI1_2339

5. o-succinylbenzoate-CoA ligase (O-SUCCINYLBENZOATE-COA-LIG-RXN)
   2-succinylbenzoate + CoA + ATP → 4-(2'-carboxyphenyl)-4-oxobutyryl-CoA + AMP + diphosphate  (cytosol)
   Genes: (ECIAI1_2339) or (ECIAI1_2338)

6. dihydroxynaphthoic acid synthetase (NAPHTHOATE-SYN-RXN)
   H+ + 4-(2'-carboxyphenyl)-4-oxobutyryl-CoA → 1,4-dihydroxy-2-naphthoyl-CoA + H2O  (cytosol)
   Genes: ECIAI1_2340

Genes: ECIAI1_2342, ECIAI1_2343, ECIAI1_0577, ECIAI1_2340, ECIAI1_2339, ECIAI1_2338